411467.62 (emmamglass/ProbioticsAndWomensHealth): Tryptophan metabolism
Organism: Pseudoflavonifractor capillosus ATCC 29799
5 reactions and 9 genes.
The model file names no subsystems; reactions are grouped by the subsystem or pathway that their identifiers have in BiGG, VMH, KEGG or MetaCyc, so a group may be only a fragment of its pathway.
The model names genes by KEGG entries, such as vei:Veis_0353. These are probably homologs, not this organism's own genes.

1. Indole Acetamide Hydrolase (rxn38702_c), EC 3.5.1.4
   Indole-3-acetamide + H2O → Indoleacetate + NH3  (cytosol)
   Genes: vei:Veis_0353 or pbd:PBOR_08505 or lagg:B0E33_10030 or paeq:R50912_07745 or pjd:Pjdr2_0528

2. Indole-3-acetaldehyde:NAD+ oxidoreductase (rxn31901_c), EC 1.2.1.3
   Indoleacetaldehyde + H2O + NAD ⇌ NADH + 2 H+ + Indoleacetate  (cytosol)
   Genes: cpor:BED41_00575 or fpla:A4U99_05100

3. Acetyl-CoA:aralkylamine N-acetyltransferase (rxn02084_c), EC 2.3.1.87
   Serotonin + Acetyl-CoA → N-Acetylserotonin + CoA + H+  (cytosol)
   Genes: vbc:C5Q97_12290

4. 5-Hydroxyindoleacetaldehyde:NAD+ oxidoreductase (rxn33432_c), EC 1.2.1.3
   5-Hydroxyindoleacetaldehyde + H2O + NAD ⇌ 5-Hydroxyindoleacetate + NADH + 2 H+  (cytosol)
   Genes: cpor:BED41_00575 or fpla:A4U99_05100

5. 2-Aminomuconate Aminohydrolase (rxn02743_c), EC 3.5.99.5
   o-Aminomuconate + H2O → 4-Oxalocrotonate + NH3  (cytosol)
   Genes: dye:EO087_08405

Genes: vei:Veis_0353, pbd:PBOR_08505, lagg:B0E33_10030, paeq:R50912_07745, pjd:Pjdr2_0528, vbc:C5Q97_12290, cpor:BED41_00575, fpla:A4U99_05100, dye:EO087_08405